One subsystem of Coxiella_burnetii_RSA_493_SEED_model (yw595/SEED), a genome-scale metabolic model of Coxiella burnetii RSA 493: 3 reactions and 2 genes.

1. ATP:sulfate adenylyltransferase, EC 2.7.7.4
   ATP + Sulfate + H+ <=> PPi + APS  (cytosol)
   Genes: peg.674

2. ATP:adenylylsulfate 3'-phosphotransferase, EC 2.7.1.25
   ATP + APS <=> ADP + 3-phosphoadenylylsulfate  (cytosol)
   Genes: peg.674

3. Adenosine 3',5'-bisphosphate 3'(2')-phosphohydrolase, EC 3.1.3.7
   H2O + Adenosine 3-5-bisphosphate => Phosphate + AMP + H+  (cytosol)
   Genes: peg.573

Subsystem: Inorganic Sulfur Assimilation